One subsystem of SRR9205668.asm1 (Gibbons-Lab/2021_microbiome_course_data), a genome-scale metabolic model of an organism or community that the file does not name: 20 reactions and 24 genes.
The model file names no subsystems; reactions are grouped by the subsystem or pathway that their identifiers have in BiGG, VMH, KEGG or MetaCyc, so a group may be only a fragment of its pathway.

1. AADb
   Acetate + ATP ⇌ Acetyl-adenylate + Diphosphate  (cytosol)
   Genes: k141_21_172

2. AADa
   Acetyl-adenylate + CoA ⇌ Acetyl-CoA + AMP  (cytosol)
   Genes: k141_21_172

3. Acetaldehyde dehydrogenase (acetylating), EC 1.2.1.10
   Acetaldehyde + CoA + NAD+ ⇌ Acetyl-CoA + H+ + NADH  (cytosol)
   Genes: k141_21_86 or k141_23_27

4. Phosphotransacetylase, EC 2.3.1.8
   Acetyl-CoA + Phosphate ⇌ Acetyl phosphate + CoA  (cytosol)
   Genes: k141_13_127 or k141_5_60

5. Acetate kinase, EC 2.7.2.1, 2.7.2.15
   Acetate + ATP ⇌ Acetyl phosphate + ADP  (cytosol)
   Genes: k141_28_37 or k141_5_61

6. Succinyl-CoA:acetate CoA transferase, EC 2.8.3.18
   Acetate + Succinyl-CoA ⇌ Acetyl-CoA + Succinate  (cytosol)
   Genes: k141_35_61

7. Acetyl-CoA synthetase, EC 6.2.1.1
   Acetate + ATP + CoA → Acetyl-CoA + AMP + Diphosphate  (cytosol)
   Genes: k141_21_172

8. Aldose reductase (acetol)
   Acetol cytosol + H+ + NADPH → (S)-Propane-1,2-diol + NADP+  (cytosol)
   Genes: k141_23_143 or k141_57_113

9. Sodium transport out via ABC system, EC 3.6.3.15, 3.6.3.7
   ATP [cytosol] + H2O [cytosol] + Sodium [cytosol] → ADP [cytosol] + H+ [cytosol] + Sodium [extracellular space] + Phosphate [cytosol]
   Genes: k141_23_162 or (k141_35_30 and k141_35_31)

10. Oxaloacetate decarboxylase, EC 1.1.1.38, 1.1.1.40, 4.1.1.3
   H+ + Oxaloacetate → CO2 + Pyruvate  (cytosol)
   Genes: k141_13_127 or (k141_39_101 and k141_39_39)

11. D3AIBT
   D-3-Amino-isobutanoate + Pyruvate ⇌ 2-Methyl-3-oxopropanoate + L-Alanine  (cytosol)

12. D-lactate dehydrogenase, EC 1.1.1.28
   D-Lactate + NAD+ ⇌ H+ + NADH + Pyruvate  (cytosol)
   Genes: k141_57_116

13. Pyruvate formate lyase, EC 2.3.1.54
   CoA + Pyruvate → Acetyl-CoA + Formate  (cytosol)
   Genes: k141_35_378 or k141_44_17 or k141_44_18 or (k141_35_378 and k141_35_379) or (k141_35_379 and k141_44_18) or (k141_44_17 and k141_44_18)

14. Pyruvate flavodoxin oxidoreductase, EC 1.2.7.-, 1.2.7.1
   CoA + Flavodoxin (oxidized) - obsolete + H+ + Pyruvate → Acetyl-CoA + CO2 + Flavodoxin (reduced) - obsolete  (cytosol)
   Genes: k141_5_28

15. Oxaloacetate decarboxylase sodium pump
   H+ [cytosol] + 2 Sodium [cytosol] + Oxaloacetate [cytosol] → CO2 [cytosol] + 2 Sodium [periplasm] + Pyruvate [cytosol]
   Genes: k141_39_101 and k141_39_39

16. Alcohol dehydrogenase  reverse rxn  acetaldehyde   ethanol, EC 1.1.1.1, 1.1.1.71
   Acetaldehyde + H+ + NADH ⇌ Ethanol + NAD+  (cytosol)
   Genes: k141_23_27

17. Alcohol dehydrogenase (ethanol), EC 1.1.1.1, 1.1.1.71
   Ethanol + NAD+ ⇌ Acetaldehyde + H+ + NADH  (cytosol)
   Genes: k141_21_86 or k141_23_27

18. D-Lactaldehyde NAD+ oxidoreductase (glutathione-formylating)
   Reduced glutathione + D-Lactaldehyde + NAD+ ⇌ H+ + (R)-S-Lactoylglutathione + NADH  (cytosol)

19. MLG
   Reduced glutathione + H+ + Methylglyoxal → S-lactoyl-glutathione  (cytosol)
   Genes: k141_19_25 or k141_57_57

20. SLGH
   H2O + S-lactoyl-glutathione → Reduced glutathione + 2 H+ + D-Lactate  (cytosol)
   Genes: k141_36_25

Genes: k141_21_172, k141_21_86, k141_23_27, k141_28_37, k141_5_61, k141_23_143, k141_57_113, k141_57_116, k141_19_25, k141_57_57, k141_23_162, k141_35_30, k141_35_31, k141_13_127, k141_39_101, k141_39_39, k141_35_378, k141_44_17, k141_44_18, k141_35_379, k141_5_28, k141_5_60, k141_36_25, k141_35_61

Subsystem: Pyruvate metabolism